# Arabinogalactan biosynthesis - Mycobacterium - Leptospirillum ferriphilum YSK
KEGG pathway lfp00572
Organism: Leptospirillum ferriphilum YSK (Prokaryotes > Bacteria > Nitrospirota > Leptospirillum)
Projected from a reference pathway through KEGG orthologs, so not all of it need apply to this organism.
Class: Metabolism > Glycan biosynthesis and metabolism

[Galactofuranan biosynthesis, decaprenyl phosphate + UDP-GlcNAc (+ dTDP-Rha/UDP-Galf) => GL-5 (module M00888, partly present)]
Step 1: Decaprenol phosphate + UDP-N-acetyl-D-glucosamine => GlcNAc-pyrophosphoryldecaprenol. Reaction R12075. No gene is listed for this step.
Step 2: GlcNAc-pyrophosphoryldecaprenol + dTDP-L-rhamnose => Rhamnosyl-N-acetyl-glucosaminyl-decaprenyl diphosphate. Reaction R12077. No gene is listed for this step.
Step 3: Rhamnosyl-N-acetyl-glucosaminyl-decaprenyl diphosphate + UDP-alpha-D-galactofuranose => Glycolipid 3. UDP-alpha-D-galactofuranose + Rhamnosyl-N-acetyl-glucosaminyl-decaprenyl diphosphate <=> UDP + Glycolipid 3 (R12078, EC 2.4.1.287). Catalysed by rhamnopyranosyl-N-acetylglucosaminyl-diphospho-decaprenol beta-1,3/1,4-galactofuranosyltransferase: Y981_03245.
Step 4: Glycolipid 3 => Glycolipid 4. UDP-alpha-D-galactofuranose + Glycolipid 3 <=> UDP + Glycolipid 4 (R12079, EC 2.4.1.287). Catalysed by rhamnopyranosyl-N-acetylglucosaminyl-diphospho-decaprenol beta-1,3/1,4-galactofuranosyltransferase: Y981_03245.
Step 5: Glycolipid 4 => Glycolipid 5. UDP-alpha-D-galactofuranose + Glycolipid 4 <=> UDP + Glycolipid 5 (R12080, EC 2.4.1.288). Catalysed by galactofuranosylgalactofuranosylrhamnosyl-N-acetylglucosaminyl-diphospho-decaprenol beta-1,5/1,6-galactofuranosyltransferase: Y981_03205.
